A KEGG organism pathway
Organism: Pseudomonas sp. Stari2 (Prokaryotes > Bacteria > other Gammaproteobacteria > Pseudomonas)
Genes are placed on KEGG's reference pathway by orthology. The organism may not use every step.
Only part of this genome's gene assignments is listed here. (part 1 of 8)

## Reaction sequence 1
1. Acetyl-[acyl-carrier protein] + Malonyl-[acyl-carrier protein] <=> Acetoacetyl-[acp]. Acetyl-[acyl-carrier protein] + Malonyl-[acyl-carrier protein] <=> Acetoacetyl-[acp] + CO2 + Acyl-carrier protein (R04355, EC 2.3.1.179, 2.3.1.41). Catalysed by 3-oxoacyl-[acyl-carrier-protein] synthase I: NH234_03040, fabB (NH234_22315); 3-oxoacyl-[acyl-carrier-protein] synthase II: NH234_03025, fabF (NH234_21420), fabF (NH234_21995).
2. Acetoacetyl-[acp] <=> (3R)-3-Hydroxybutanoyl-[acyl-carrier protein]. (3R)-3-Hydroxybutanoyl-[acyl-carrier protein] + NADP+ <=> Acetoacetyl-[acp] + NADPH + H+ (R04533, EC 1.1.1.100). Catalysed by 3-oxoacyl-[acyl-carrier protein] reductase: fabG (NH234_03030), NH234_04195, NH234_10105, fabG (NH234_22005), NH234_23745.
3. (3R)-3-Hydroxybutanoyl-[acyl-carrier protein] <=> But-2-enoyl-[acyl-carrier protein]. (3R)-3-Hydroxybutanoyl-[acyl-carrier protein] <=> But-2-enoyl-[acyl-carrier protein] + H2O (R04428, EC 4.2.1.59). Catalysed by 3-hydroxyacyl-[acyl-carrier protein] dehydratase / trans-2-decenoyl-[acyl-carrier protein] isomerase: fabA (NH234_22310); 3-hydroxyacyl-[acyl-carrier-protein] dehydratase: fabZ (NH234_06575).
4. But-2-enoyl-[acyl-carrier protein] <=> Butyryl-[acp]. Butyryl-[acp] + NAD+ <=> But-2-enoyl-[acyl-carrier protein] + NADH + H+ (R04429, EC 1.3.1.9). Catalysed by enoyl-[acyl-carrier protein] reductase I: fabI (NH234_12610). Alternatively: Butyryl-[acp] + NADP+ <=> But-2-enoyl-[acyl-carrier protein] + NADPH + H+ (R04430, EC 1.3.1.10). Catalysed by enoyl-[acyl-carrier protein] reductase I: fabI.
5. Butyryl-[acp] + Malonyl-[acyl-carrier protein] <=> 3-Oxohexanoyl-[acp]. Butyryl-[acp] + Malonyl-[acyl-carrier protein] <=> 3-Oxohexanoyl-[acp] + CO2 + Acyl-carrier protein (R04952, EC 2.3.1.179, 2.3.1.41). Catalysed by 3-oxoacyl-[acyl-carrier-protein] synthase I: NH234_03040, fabB; 3-oxoacyl-[acyl-carrier-protein] synthase II: NH234_03025, fabF.
6. 3-Oxohexanoyl-[acp] <=> (3R)-3-Hydroxyhexanoyl-[acyl-carrier protein]. (3R)-3-Hydroxyhexanoyl-[acyl-carrier protein] + NADP+ <=> 3-Oxohexanoyl-[acp] + NADPH + H+ (R04953, EC 1.1.1.100). Catalysed by 3-oxoacyl-[acyl-carrier protein] reductase: fabG, NH234_04195, NH234_10105, NH234_23745.
7. (3R)-3-Hydroxyhexanoyl-[acyl-carrier protein] <=> trans-Hex-2-enoyl-[acp]. (3R)-3-Hydroxyhexanoyl-[acyl-carrier protein] <=> trans-Hex-2-enoyl-[acp] + H2O (R04954, EC 4.2.1.59). Catalysed by 3-hydroxyacyl-[acyl-carrier protein] dehydratase / trans-2-decenoyl-[acyl-carrier protein] isomerase: fabA; 3-hydroxyacyl-[acyl-carrier-protein] dehydratase: fabZ.
8. trans-Hex-2-enoyl-[acp] <=> Hexanoyl-[acp]. Hexanoyl-[acp] + NAD+ <=> trans-Hex-2-enoyl-[acp] + NADH + H+ (R04955, EC 1.3.1.9). Catalysed by enoyl-[acyl-carrier protein] reductase I: fabI. Alternatively: Hexanoyl-[acp] + NADP+ <=> trans-Hex-2-enoyl-[acp] + NADPH + H+ (R04956, EC 1.3.1.10). Catalysed by enoyl-[acyl-carrier protein] reductase I: fabI.
9. Hexanoyl-[acp] + Malonyl-[acyl-carrier protein] <=> 3-Oxooctanoyl-[acp]. Hexanoyl-[acp] + Malonyl-[acyl-carrier protein] <=> 3-Oxooctanoyl-[acp] + CO2 + Acyl-carrier protein (R04957, EC 2.3.1.179, 2.3.1.41). Catalysed by 3-oxoacyl-[acyl-carrier-protein] synthase I: NH234_03040, fabB; 3-oxoacyl-[acyl-carrier-protein] synthase II: NH234_03025, fabF.
10. 3-Oxooctanoyl-[acp] <=> (3R)-3-Hydroxyoctanoyl-[acyl-carrier protein]. (3R)-3-Hydroxyoctanoyl-[acyl-carrier protein] + NADP+ <=> 3-Oxooctanoyl-[acp] + NADPH + H+ (R04536, EC 1.1.1.100). Catalysed by 3-oxoacyl-[acyl-carrier protein] reductase: fabG, NH234_04195, NH234_10105, NH234_23745.
11. (3R)-3-Hydroxyoctanoyl-[acyl-carrier protein] <=> trans-Oct-2-enoyl-[acp]. (3R)-3-Hydroxyoctanoyl-[acyl-carrier protein] <=> trans-Oct-2-enoyl-[acp] + H2O (R04537, EC 4.2.1.59). Catalysed by 3-hydroxyacyl-[acyl-carrier protein] dehydratase / trans-2-decenoyl-[acyl-carrier protein] isomerase: fabA; 3-hydroxyacyl-[acyl-carrier-protein] dehydratase: fabZ.
12. trans-Oct-2-enoyl-[acp] <=> Octanoyl-[acp]. Octanoyl-[acp] + NAD+ <=> trans-Oct-2-enoyl-[acp] + NADH + H+ (R04958, EC 1.3.1.9). Catalysed by enoyl-[acyl-carrier protein] reductase I: fabI. Alternatively: Octanoyl-[acp] + NADP+ <=> trans-Oct-2-enoyl-[acp] + NADPH + H+ (R04959, EC 1.3.1.10). Catalysed by enoyl-[acyl-carrier protein] reductase I: fabI.
13. Octanoyl-[acp] + Malonyl-[acyl-carrier protein] <=> 3-Oxodecanoyl-[acp]. Octanoyl-[acp] + Malonyl-[acyl-carrier protein] <=> 3-Oxodecanoyl-[acp] + CO2 + Acyl-carrier protein (R04960, EC 2.3.1.179, 2.3.1.41). Catalysed by 3-oxoacyl-[acyl-carrier-protein] synthase I: NH234_03040, fabB; 3-oxoacyl-[acyl-carrier-protein] synthase II: NH234_03025, fabF.
14. 3-Oxodecanoyl-[acp] <=> (3R)-3-Hydroxydecanoyl-[acyl-carrier protein]. (3R)-3-Hydroxydecanoyl-[acyl-carrier protein] + NADP+ <=> 3-Oxodecanoyl-[acp] + NADPH (R04534, EC 1.1.1.100). Catalysed by 3-oxoacyl-[acyl-carrier protein] reductase: fabG, NH234_04195, NH234_10105, NH234_23745.
15. (3R)-3-Hydroxydecanoyl-[acyl-carrier protein] <=> trans-Dec-2-enoyl-[acp]. (3R)-3-Hydroxydecanoyl-[acyl-carrier protein] <=> trans-Dec-2-enoyl-[acp] + H2O (R04535, EC 4.2.1.59). Catalysed by 3-hydroxyacyl-[acyl-carrier protein] dehydratase / trans-2-decenoyl-[acyl-carrier protein] isomerase: fabA; 3-hydroxyacyl-[acyl-carrier-protein] dehydratase: fabZ.
16. trans-Dec-2-enoyl-[acp] <=> Decanoyl-[acp]. Decanoyl-[acp] + NAD+ <=> trans-Dec-2-enoyl-[acp] + NADH + H+ (R04961, EC 1.3.1.9). Catalysed by enoyl-[acyl-carrier protein] reductase I: fabI. Alternatively: Decanoyl-[acp] + NADP+ <=> trans-Dec-2-enoyl-[acp] + NADPH + H+ (R04962, EC 1.3.1.10). Catalysed by enoyl-[acyl-carrier protein] reductase I: fabI.
17. Decanoyl-[acp] + Malonyl-[acyl-carrier protein] <=> 3-Oxododecanoyl-[acp]. Decanoyl-[acp] + Malonyl-[acyl-carrier protein] <=> 3-Oxododecanoyl-[acp] + CO2 + Acyl-carrier protein (R04963, EC 2.3.1.179, 2.3.1.41). Catalysed by 3-oxoacyl-[acyl-carrier-protein] synthase I: NH234_03040, fabB; 3-oxoacyl-[acyl-carrier-protein] synthase II: NH234_03025, fabF.
18. 3-Oxododecanoyl-[acp] <=> (3R)-3-Hydroxydodecanoyl-[acyl-carrier protein]. (3R)-3-Hydroxydodecanoyl-[acyl-carrier protein] + NADP+ <=> 3-Oxododecanoyl-[acp] + NADPH + H+ (R04964, EC 1.1.1.100). Catalysed by 3-oxoacyl-[acyl-carrier protein] reductase: fabG, NH234_04195, NH234_10105, NH234_23745.
19. (3R)-3-Hydroxydodecanoyl-[acyl-carrier protein] <=> trans-Dodec-2-enoyl-[acp]. (3R)-3-Hydroxydodecanoyl-[acyl-carrier protein] <=> trans-Dodec-2-enoyl-[acp] + H2O (R04965, EC 4.2.1.59). Catalysed by 3-hydroxyacyl-[acyl-carrier protein] dehydratase / trans-2-decenoyl-[acyl-carrier protein] isomerase: fabA; 3-hydroxyacyl-[acyl-carrier-protein] dehydratase: fabZ.
20. trans-Dodec-2-enoyl-[acp] <=> Dodecanoyl-[acyl-carrier protein]. Dodecanoyl-[acyl-carrier protein] + NAD+ <=> trans-Dodec-2-enoyl-[acp] + NADH + H+ (R04724, EC 1.3.1.9). Catalysed by enoyl-[acyl-carrier protein] reductase I: fabI. Alternatively: Dodecanoyl-[acyl-carrier protein] + NADP+ <=> trans-Dodec-2-enoyl-[acp] + NADPH + H+ (R04725, EC 1.3.1.10). Catalysed by enoyl-[acyl-carrier protein] reductase I: fabI.
21. Dodecanoyl-[acyl-carrier protein] + Malonyl-[acyl-carrier protein] <=> 3-Oxotetradecanoyl-[acp]. Dodecanoyl-[acyl-carrier protein] + Malonyl-[acyl-carrier protein] <=> 3-Oxotetradecanoyl-[acp] + CO2 + Acyl-carrier protein (R04726, EC 2.3.1.179, 2.3.1.41). Catalysed by 3-oxoacyl-[acyl-carrier-protein] synthase I: NH234_03040, fabB; 3-oxoacyl-[acyl-carrier-protein] synthase II: NH234_03025, fabF.
22. 3-Oxotetradecanoyl-[acp] <=> (3R)-3-Hydroxytetradecanoyl-[acyl-carrier protein]. (3R)-3-Hydroxytetradecanoyl-[acyl-carrier protein] + NADP+ <=> 3-Oxotetradecanoyl-[acp] + NADPH + H+ (R04566, EC 1.1.1.100). Catalysed by 3-oxoacyl-[acyl-carrier protein] reductase: fabG, NH234_04195, NH234_10105, NH234_23745.
23. (3R)-3-Hydroxytetradecanoyl-[acyl-carrier protein] <=> trans-Tetradec-2-enoyl-[acp]. (3R)-3-Hydroxytetradecanoyl-[acyl-carrier protein] <=> trans-Tetradec-2-enoyl-[acp] + H2O (R04568, EC 4.2.1.59). Catalysed by 3-hydroxyacyl-[acyl-carrier protein] dehydratase / trans-2-decenoyl-[acyl-carrier protein] isomerase: fabA; 3-hydroxyacyl-[acyl-carrier-protein] dehydratase: fabZ.
24. trans-Tetradec-2-enoyl-[acp] <=> Tetradecanoyl-[acp]. Tetradecanoyl-[acp] + NAD+ <=> trans-Tetradec-2-enoyl-[acp] + NADH + H+ (R04966, EC 1.3.1.9). Catalysed by enoyl-[acyl-carrier protein] reductase I: fabI. Alternatively: Tetradecanoyl-[acp] + NADP+ <=> trans-Tetradec-2-enoyl-[acp] + NADPH + H+ (R04967, EC 1.3.1.10). Catalysed by enoyl-[acyl-carrier protein] reductase I: fabI.
25. Tetradecanoyl-[acp] + Malonyl-[acyl-carrier protein] <=> 3-Oxohexadecanoyl-[acp]. Tetradecanoyl-[acp] + Malonyl-[acyl-carrier protein] <=> 3-Oxohexadecanoyl-[acp] + CO2 + Acyl-carrier protein (R04968, EC 2.3.1.179, 2.3.1.41). Catalysed by 3-oxoacyl-[acyl-carrier-protein] synthase I: NH234_03040, fabB; 3-oxoacyl-[acyl-carrier-protein] synthase II: NH234_03025, fabF.
26. 3-Oxohexadecanoyl-[acp] <=> (3R)-3-Hydroxypalmitoyl-[acyl-carrier protein]. (3R)-3-Hydroxypalmitoyl-[acyl-carrier protein] + NADP+ <=> 3-Oxohexadecanoyl-[acp] + NADPH + H+ (R04543, EC 1.1.1.100). Catalysed by 3-oxoacyl-[acyl-carrier protein] reductase: fabG, NH234_04195, NH234_10105, NH234_23745.
27. (3R)-3-Hydroxypalmitoyl-[acyl-carrier protein] <=> trans-Hexadec-2-enoyl-[acp]. (3R)-3-Hydroxypalmitoyl-[acyl-carrier protein] <=> trans-Hexadec-2-enoyl-[acp] + H2O (R04544, EC 4.2.1.59). Catalysed by 3-hydroxyacyl-[acyl-carrier protein] dehydratase / trans-2-decenoyl-[acyl-carrier protein] isomerase: fabA; 3-hydroxyacyl-[acyl-carrier-protein] dehydratase: fabZ.
28. trans-Hexadec-2-enoyl-[acp] <=> Hexadecanoyl-[acp]. Hexadecanoyl-[acp] + NAD+ <=> trans-Hexadec-2-enoyl-[acp] + NADH + H+ (R04969, EC 1.3.1.9). Catalysed by enoyl-[acyl-carrier protein] reductase I: fabI. Alternatively: Hexadecanoyl-[acp] + NADP+ <=> trans-Hexadec-2-enoyl-[acp] + NADPH + H+ (R04970, EC 1.3.1.10). Catalysed by enoyl-[acyl-carrier protein] reductase I: fabI.

## Reaction sequence 2 (genes listed for only part of it)
1. Palmitoyl-CoA <=> trans-Hexadec-2-enoyl-CoA. Palmitoyl-CoA + FAD <=> trans-Hexadec-2-enoyl-CoA + FADH2 (R01279, EC 1.3.3.6, 1.3.8.7, 1.3.8.8, 1.3.99.-). Catalysed by acyl-CoA oxidase: NH234_14700; acyl-CoA dehydrogenase: NH234_10405, NH234_19400; long-chain-acyl-CoA dehydrogenase: NH234_24750; acyl-CoA dehydrogenase: NH234_22140.
2. trans-Hexadec-2-enoyl-CoA <=> (S)-3-Hydroxyhexadecanoyl-CoA. (S)-3-Hydroxyhexadecanoyl-CoA <=> trans-Hexadec-2-enoyl-CoA + H2O (R04738, EC 4.2.1.17). Catalysed by enoyl-CoA hydratase: NH234_14675; 3-hydroxyacyl-CoA dehydrogenase / enoyl-CoA hydratase / 3-hydroxybutyryl-CoA epimerase: NH234_10020; 3-hydroxyacyl-CoA dehydrogenase / enoyl-CoA hydratase / 3-hydroxybutyryl-CoA epimerase / enoyl-CoA isomerase: fadB (NH234_20515).
3. (S)-3-Hydroxyhexadecanoyl-CoA <=> 3-Oxopalmitoyl-CoA. (S)-3-Hydroxyhexadecanoyl-CoA + NAD+ <=> 3-Oxopalmitoyl-CoA + NADH + H+ (R04737, EC 1.1.1.35). Catalysed by 3-hydroxyacyl-CoA dehydrogenase / enoyl-CoA hydratase / 3-hydroxybutyryl-CoA epimerase: NH234_10020; 3-hydroxyacyl-CoA dehydrogenase / enoyl-CoA hydratase / 3-hydroxybutyryl-CoA epimerase / enoyl-CoA isomerase: fadB.
4. 3-Oxopalmitoyl-CoA <=> Tetradecanoyl-CoA + Acetyl-CoA. Tetradecanoyl-CoA + Acetyl-CoA <=> CoA + 3-Oxopalmitoyl-CoA (R03991, EC 2.3.1.16). Catalysed by acetyl-CoA acyltransferase: fadA (NH234_20510), NH234_21725.
5. Tetradecanoyl-CoA <=> trans-Tetradec-2-enoyl-CoA. Tetradecanoyl-CoA + FAD <=> trans-Tetradec-2-enoyl-CoA + FADH2 (R03990, EC 1.3.3.6, 1.3.8.7, 1.3.8.8, 1.3.99.-). Catalysed by acyl-CoA oxidase: NH234_14700; acyl-CoA dehydrogenase: NH234_10405, NH234_19400; long-chain-acyl-CoA dehydrogenase: NH234_24750; acyl-CoA dehydrogenase: NH234_22140.
6. trans-Tetradec-2-enoyl-CoA <=> (S)-3-Hydroxytetradecanoyl-CoA. (S)-3-Hydroxytetradecanoyl-CoA <=> trans-Tetradec-2-enoyl-CoA + H2O (R04740, EC 4.2.1.17). Catalysed by enoyl-CoA hydratase: NH234_14675; 3-hydroxyacyl-CoA dehydrogenase / enoyl-CoA hydratase / 3-hydroxybutyryl-CoA epimerase: NH234_10020; 3-hydroxyacyl-CoA dehydrogenase / enoyl-CoA hydratase / 3-hydroxybutyryl-CoA epimerase / enoyl-CoA isomerase: fadB.
7. (S)-3-Hydroxytetradecanoyl-CoA <=> 3-Oxotetradecanoyl-CoA. (S)-3-Hydroxytetradecanoyl-CoA + NAD+ <=> 3-Oxotetradecanoyl-CoA + NADH (R04739, EC 1.1.1.35). Catalysed by 3-hydroxyacyl-CoA dehydrogenase / enoyl-CoA hydratase / 3-hydroxybutyryl-CoA epimerase: NH234_10020; 3-hydroxyacyl-CoA dehydrogenase / enoyl-CoA hydratase / 3-hydroxybutyryl-CoA epimerase / enoyl-CoA isomerase: fadB.
8. 3-Oxotetradecanoyl-CoA <=> Lauroyl-CoA + Acetyl-CoA. Lauroyl-CoA + Acetyl-CoA <=> CoA + 3-Oxotetradecanoyl-CoA (R03858, EC 2.3.1.16). Catalysed by acetyl-CoA acyltransferase: fadA, NH234_21725.
9. Lauroyl-CoA <=> 2-trans-Dodecenoyl-CoA. Lauroyl-CoA + FAD <=> 2-trans-Dodecenoyl-CoA + FADH2 (R03857, EC 1.3.3.6, 1.3.8.7, 1.3.8.8, 1.3.99.-). Catalysed by acyl-CoA oxidase: NH234_14700; acyl-CoA dehydrogenase: NH234_10405, NH234_19400; long-chain-acyl-CoA dehydrogenase: NH234_24750; acyl-CoA dehydrogenase: NH234_22140.
10. 2-trans-Dodecenoyl-CoA <=> (S)-3-Hydroxydodecanoyl-CoA. (S)-3-Hydroxydodecanoyl-CoA <=> 2-trans-Dodecenoyl-CoA + H2O (R04170, EC 4.2.1.17). Catalysed by enoyl-CoA hydratase: NH234_14675; 3-hydroxyacyl-CoA dehydrogenase / enoyl-CoA hydratase / 3-hydroxybutyryl-CoA epimerase: NH234_10020; 3-hydroxyacyl-CoA dehydrogenase / enoyl-CoA hydratase / 3-hydroxybutyryl-CoA epimerase / enoyl-CoA isomerase: fadB.
11. (S)-3-Hydroxydodecanoyl-CoA <=> 3-Oxododecanoyl-CoA. (S)-3-Hydroxydodecanoyl-CoA + NAD+ <=> 3-Oxododecanoyl-CoA + NADH + H+ (R04741, EC 1.1.1.35). Catalysed by 3-hydroxyacyl-CoA dehydrogenase / enoyl-CoA hydratase / 3-hydroxybutyryl-CoA epimerase: NH234_10020; 3-hydroxyacyl-CoA dehydrogenase / enoyl-CoA hydratase / 3-hydroxybutyryl-CoA epimerase / enoyl-CoA isomerase: fadB.
12. 3-Oxododecanoyl-CoA <=> Decanoyl-CoA + Acetyl-CoA. Decanoyl-CoA + Acetyl-CoA <=> CoA + 3-Oxododecanoyl-CoA (R04742, EC 2.3.1.16). Catalysed by acetyl-CoA acyltransferase: fadA, NH234_21725.
13. Decanoyl-CoA <=> trans-Dec-2-enoyl-CoA. Decanoyl-CoA + FAD <=> trans-Dec-2-enoyl-CoA + FADH2 (R04754, EC 1.3.3.6, 1.3.8.7, 1.3.8.8, 1.3.99.-). Catalysed by acyl-CoA oxidase: NH234_14700; acyl-CoA dehydrogenase: NH234_10405, NH234_19400; long-chain-acyl-CoA dehydrogenase: NH234_24750; acyl-CoA dehydrogenase: NH234_22140.
14. trans-Dec-2-enoyl-CoA <=> (S)-Hydroxydecanoyl-CoA. (S)-Hydroxydecanoyl-CoA <=> trans-Dec-2-enoyl-CoA + H2O (R04744, EC 4.2.1.17). Catalysed by enoyl-CoA hydratase: NH234_14675; 3-hydroxyacyl-CoA dehydrogenase / enoyl-CoA hydratase / 3-hydroxybutyryl-CoA epimerase: NH234_10020; 3-hydroxyacyl-CoA dehydrogenase / enoyl-CoA hydratase / 3-hydroxybutyryl-CoA epimerase / enoyl-CoA isomerase: fadB.
15. (S)-Hydroxydecanoyl-CoA <=> 3-Oxodecanoyl-CoA. Reaction R04743.
16. 3-Oxodecanoyl-CoA <=> Octanoyl-CoA + Acetyl-CoA. Octanoyl-CoA + Acetyl-CoA <=> CoA + 3-Oxodecanoyl-CoA (R03778, EC 2.3.1.16). Catalysed by acetyl-CoA acyltransferase: fadA, NH234_21725.
17. Octanoyl-CoA <=> trans-Oct-2-enoyl-CoA. Octanoyl-CoA + FAD <=> trans-Oct-2-enoyl-CoA + FADH2 (R03777, EC 1.3.3.6, 1.3.8.7, 1.3.8.8, 1.3.99.-). Catalysed by acyl-CoA oxidase: NH234_14700; acyl-CoA dehydrogenase: NH234_10405, NH234_19400; long-chain-acyl-CoA dehydrogenase: NH234_24750; acyl-CoA dehydrogenase: NH234_22140.
18. trans-Oct-2-enoyl-CoA <=> (S)-3-Hydroxyoctanoyl-CoA. (S)-3-Hydroxyoctanoyl-CoA <=> trans-Oct-2-enoyl-CoA + H2O (R04746, EC 4.2.1.17). Catalysed by enoyl-CoA hydratase: NH234_14675; 3-hydroxyacyl-CoA dehydrogenase / enoyl-CoA hydratase / 3-hydroxybutyryl-CoA epimerase: NH234_10020; 3-hydroxyacyl-CoA dehydrogenase / enoyl-CoA hydratase / 3-hydroxybutyryl-CoA epimerase / enoyl-CoA isomerase: fadB.
19. (S)-3-Hydroxyoctanoyl-CoA <=> 3-Oxooctanoyl-CoA. (S)-3-Hydroxyoctanoyl-CoA + NAD+ <=> 3-Oxooctanoyl-CoA + NADH + H+ (R04745, EC 1.1.1.35). Catalysed by 3-hydroxyacyl-CoA dehydrogenase / enoyl-CoA hydratase / 3-hydroxybutyryl-CoA epimerase: NH234_10020; 3-hydroxyacyl-CoA dehydrogenase / enoyl-CoA hydratase / 3-hydroxybutyryl-CoA epimerase / enoyl-CoA isomerase: fadB.
20. 3-Oxooctanoyl-CoA <=> Hexanoyl-CoA + Acetyl-CoA. Hexanoyl-CoA + Acetyl-CoA <=> CoA + 3-Oxooctanoyl-CoA (R04747, EC 2.3.1.16). Catalysed by acetyl-CoA acyltransferase: fadA, NH234_21725.
21. Hexanoyl-CoA <=> trans-Hex-2-enoyl-CoA. Hexanoyl-CoA + FAD <=> trans-Hex-2-enoyl-CoA + FADH2 (R04751, EC 1.3.3.6, 1.3.8.1, 1.3.8.7, 1.3.8.8, 1.3.99.-). Catalysed by acyl-CoA oxidase: NH234_14700; butyryl-CoA dehydrogenase: NH234_14670; acyl-CoA dehydrogenase: NH234_10405, NH234_19400; long-chain-acyl-CoA dehydrogenase: NH234_24750; acyl-CoA dehydrogenase: NH234_22140.
22. trans-Hex-2-enoyl-CoA <=> (S)-Hydroxyhexanoyl-CoA. (S)-Hydroxyhexanoyl-CoA <=> trans-Hex-2-enoyl-CoA + H2O (R04749, EC 4.2.1.17). Catalysed by enoyl-CoA hydratase: NH234_14675; 3-hydroxyacyl-CoA dehydrogenase / enoyl-CoA hydratase / 3-hydroxybutyryl-CoA epimerase: NH234_10020; 3-hydroxyacyl-CoA dehydrogenase / enoyl-CoA hydratase / 3-hydroxybutyryl-CoA epimerase / enoyl-CoA isomerase: fadB.
23. (S)-Hydroxyhexanoyl-CoA <=> 3-Oxohexanoyl-CoA. (S)-Hydroxyhexanoyl-CoA + NAD+ <=> 3-Oxohexanoyl-CoA + NADH + H+ (R04748, EC 1.1.1.35). Catalysed by 3-hydroxyacyl-CoA dehydrogenase / enoyl-CoA hydratase / 3-hydroxybutyryl-CoA epimerase: NH234_10020; 3-hydroxyacyl-CoA dehydrogenase / enoyl-CoA hydratase / 3-hydroxybutyryl-CoA epimerase / enoyl-CoA isomerase: fadB.
24. 3-Oxohexanoyl-CoA <=> Butanoyl-CoA + Acetyl-CoA. Acetyl-CoA + Butanoyl-CoA <=> CoA + 3-Oxohexanoyl-CoA (R01177, EC 2.3.1.16, 2.3.1.9). Catalysed by acetyl-CoA C-acetyltransferase: NH234_04200, NH234_10015, NH234_12110, NH234_14665; acetyl-CoA acyltransferase: fadA, NH234_21725.
25. Butanoyl-CoA <=> Crotonoyl-CoA. Butanoyl-CoA + FAD <=> FADH2 + Crotonoyl-CoA (R01175, EC 1.3.3.6, 1.3.8.1, 1.3.8.7, 1.3.99.-). Catalysed by acyl-CoA oxidase: NH234_14700; butyryl-CoA dehydrogenase: NH234_14670; acyl-CoA dehydrogenase: NH234_10405, NH234_19400; acyl-CoA dehydrogenase: NH234_22140.
26. Crotonoyl-CoA <=> (S)-3-Hydroxybutanoyl-CoA. (S)-3-Hydroxybutanoyl-CoA <=> Crotonoyl-CoA + H2O (R03026, EC 4.2.1.17). Catalysed by enoyl-CoA hydratase: NH234_14675; 3-hydroxyacyl-CoA dehydrogenase / enoyl-CoA hydratase / 3-hydroxybutyryl-CoA epimerase: NH234_10020; 3-hydroxyacyl-CoA dehydrogenase / enoyl-CoA hydratase / 3-hydroxybutyryl-CoA epimerase / enoyl-CoA isomerase: fadB.
27. (S)-3-Hydroxybutanoyl-CoA <=> Acetoacetyl-CoA. (S)-3-Hydroxybutanoyl-CoA + NAD+ <=> Acetoacetyl-CoA + NADH + H+ (R01975, EC 1.1.1.35). Catalysed by 3-hydroxyacyl-CoA dehydrogenase / enoyl-CoA hydratase / 3-hydroxybutyryl-CoA epimerase: NH234_10020; 3-hydroxyacyl-CoA dehydrogenase / enoyl-CoA hydratase / 3-hydroxybutyryl-CoA epimerase / enoyl-CoA isomerase: fadB.
28. Acetoacetyl-CoA <=> Acetyl-CoA. 2 Acetyl-CoA <=> CoA + Acetoacetyl-CoA (R00238, EC 2.3.1.16, 2.3.1.9). Catalysed by acetyl-CoA C-acetyltransferase: NH234_04200, NH234_10015, NH234_12110, NH234_14665; acetyl-CoA acyltransferase: fadA, NH234_21725.

## Reaction sequence 3
1. 5-Phospho-alpha-D-ribose 1-diphosphate + L-Glutamine <=> 5-Phosphoribosylamine. 5-Phosphoribosylamine + Diphosphate + L-Glutamate <=> L-Glutamine + 5-Phospho-alpha-D-ribose 1-diphosphate + H2O (R01072, EC 2.4.2.14). Catalysed by amidophosphoribosyltransferase: purF (NH234_10860).
2. 5-Phosphoribosylamine <=> 5'-Phosphoribosylglycinamide. ATP + 5-Phosphoribosylamine + Glycine <=> ADP + Orthophosphate + 5'-Phosphoribosylglycinamide (R04144, EC 6.3.4.13). Catalysed by phosphoribosylamine---glycine ligase: purD (NH234_03980).
3. 5'-Phosphoribosylglycinamide <=> 5'-Phosphoribosyl-N-formylglycinamide. 10-Formyltetrahydrofolate + 5'-Phosphoribosylglycinamide <=> Tetrahydrofolate + 5'-Phosphoribosyl-N-formylglycinamide (R04325, EC 2.1.2.2). Catalysed by phosphoribosylglycinamide formyltransferase 1: purN (NH234_09475). Alternatively: Formate + ATP + 5'-Phosphoribosylglycinamide <=> ADP + Orthophosphate + 5'-Phosphoribosyl-N-formylglycinamide (R06974, EC 6.3.1.21). Catalysed by phosphoribosylglycinamide formyltransferase 2: purT (NH234_06090).
4. 5'-Phosphoribosyl-N-formylglycinamide <=> 2-(Formamido)-N1-(5'-phosphoribosyl)acetamidine. ATP + 5'-Phosphoribosyl-N-formylglycinamide + L-Glutamine + H2O <=> ADP + Orthophosphate + 2-(Formamido)-N1-(5'-phosphoribosyl)acetamidine + L-Glutamate (R04463, EC 6.3.5.3). Catalysed by phosphoribosylformylglycinamidine synthase: purL (NH234_06025).
5. 2-(Formamido)-N1-(5'-phosphoribosyl)acetamidine <=> Aminoimidazole ribotide. ATP + 2-(Formamido)-N1-(5'-phosphoribosyl)acetamidine <=> ADP + Orthophosphate + Aminoimidazole ribotide (R04208, EC 6.3.3.1). Catalysed by phosphoribosylformylglycinamidine cyclo-ligase: purM (NH234_09480).
6. Aminoimidazole ribotide <=> 5-Carboxyamino-1-(5-phospho-D-ribosyl)imidazole. ATP + Aminoimidazole ribotide + HCO3- <=> ADP + Orthophosphate + 5-Carboxyamino-1-(5-phospho-D-ribosyl)imidazole (R07404, EC 6.3.4.18). Catalysed by 5-(carboxyamino)imidazole ribonucleotide synthase: NH234_00535.
7. 5-Carboxyamino-1-(5-phospho-D-ribosyl)imidazole <=> 1-(5-Phospho-D-ribosyl)-5-amino-4-imidazolecarboxylate (R07405, EC 5.4.99.18). Catalysed by 5-(carboxyamino)imidazole ribonucleotide mutase: purE (NH234_00540).
8. 1-(5-Phospho-D-ribosyl)-5-amino-4-imidazolecarboxylate <=> 1-(5'-Phosphoribosyl)-5-amino-4-(N-succinocarboxamide)-imidazole. ATP + 1-(5-Phospho-D-ribosyl)-5-amino-4-imidazolecarboxylate + L-Aspartate <=> ADP + Orthophosphate + 1-(5'-Phosphoribosyl)-5-amino-4-(N-succinocarboxamide)-imidazole (R04591, EC 6.3.2.6). Catalysed by phosphoribosylaminoimidazole-succinocarboxamide synthase: NH234_08165.
9. 1-(5'-Phosphoribosyl)-5-amino-4-(N-succinocarboxamide)-imidazole <=> 1-(5'-Phosphoribosyl)-5-amino-4-imidazolecarboxamide. 1-(5'-Phosphoribosyl)-5-amino-4-(N-succinocarboxamide)-imidazole <=> Fumarate + 1-(5'-Phosphoribosyl)-5-amino-4-imidazolecarboxamide (R04559, EC 4.3.2.2). Catalysed by adenylosuccinate lyase: purB (NH234_19110).
10. 1-(5'-Phosphoribosyl)-5-amino-4-imidazolecarboxamide <=> 1-(5'-Phosphoribosyl)-5-formamido-4-imidazolecarboxamide. 10-Formyltetrahydrofolate + 1-(5'-Phosphoribosyl)-5-amino-4-imidazolecarboxamide <=> Tetrahydrofolate + 1-(5'-Phosphoribosyl)-5-formamido-4-imidazolecarboxamide (R04560, EC 2.1.2.3). Catalysed by phosphoribosylaminoimidazolecarboxamide formyltransferase / IMP cyclohydrolase: purH (NH234_03985).
11. 1-(5'-Phosphoribosyl)-5-formamido-4-imidazolecarboxamide <=> IMP. IMP + H2O <=> 1-(5'-Phosphoribosyl)-5-formamido-4-imidazolecarboxamide (R01127, EC 3.5.4.10). Catalysed by phosphoribosylaminoimidazolecarboxamide formyltransferase / IMP cyclohydrolase: purH.

## Reaction sequence 4
1. beta-D-Glucose 6-phosphate <=> D-Glucono-1,5-lactone 6-phosphate. beta-D-Glucose 6-phosphate + NADP+ <=> D-Glucono-1,5-lactone 6-phosphate + NADPH + H+ (R02736, EC 1.1.1.363, 1.1.1.49). Catalysed by glucose-6-phosphate 1-dehydrogenase: zwf (NH234_16140), zwf (NH234_23045). Alternatively: beta-D-Glucose 6-phosphate + NAD+ <=> D-Glucono-1,5-lactone 6-phosphate + NADH + H+ (R10907, EC 1.1.1.363). Catalysed by glucose-6-phosphate 1-dehydrogenase: zwf.
2. D-Glucono-1,5-lactone 6-phosphate <=> 6-Phospho-D-gluconate. D-Glucono-1,5-lactone 6-phosphate + H2O <=> 6-Phospho-D-gluconate (R02035, EC 3.1.1.31). Catalysed by 6-phosphogluconolactonase: pgl (NH234_23040); 6-phosphogluconolactonase: NH234_17435.
3. 6-Phospho-D-gluconate <=> D-Ribulose 5-phosphate. 6-Phospho-D-gluconate + NADP+ <=> D-Ribulose 5-phosphate + CO2 + NADPH + H+ (R01528, EC 1.1.1.44). Catalysed by 6-phosphogluconate dehydrogenase: gnd (NH234_16145). Alternatively: 6-Phospho-D-gluconate + NAD+ <=> D-Ribulose 5-phosphate + CO2 + NADH + H+ (R10221, EC 1.1.1.343). Catalysed by 6-phosphogluconate dehydrogenase: gnd.
4. D-Ribulose 5-phosphate <=> D-Xylulose 5-phosphate (R01529, EC 5.1.3.1). Catalysed by ribulose-phosphate 3-epimerase: rpe (NH234_27025).
5. From the product of step 3: D-Ribulose 5-phosphate <=> D-Ribose 5-phosphate. D-Ribose 5-phosphate <=> D-Ribulose 5-phosphate (R01056, EC 5.3.1.6). Catalysed by ribose 5-phosphate isomerase A: rpiA (NH234_28315).
6. D-Ribose 5-phosphate + D-Xylulose 5-phosphate <=> Sedoheptulose 7-phosphate + D-Glyceraldehyde 3-phosphate. Sedoheptulose 7-phosphate + D-Glyceraldehyde 3-phosphate <=> D-Ribose 5-phosphate + D-Xylulose 5-phosphate (R01641, EC 2.2.1.1). Catalysed by transketolase: tkt (NH234_27745).
7. Sedoheptulose 7-phosphate + D-Glyceraldehyde 3-phosphate <=> D-Erythrose 4-phosphate + D-Fructose 6-phosphate (R08575, EC 2.2.1.2). Catalysed by transaldolase: tal (NH234_20355).
8. D-Erythrose 4-phosphate + D-Xylulose 5-phosphate <=> D-Fructose 6-phosphate + D-Glyceraldehyde 3-phosphate. D-Fructose 6-phosphate + D-Glyceraldehyde 3-phosphate <=> D-Erythrose 4-phosphate + D-Xylulose 5-phosphate (R01067, EC 2.2.1.1). Catalysed by transketolase: tkt.
9. D-Fructose 6-phosphate <=> alpha-D-Glucose 6-phosphate. alpha-D-Glucose 6-phosphate <=> D-Fructose 6-phosphate (R13199, EC 5.3.1.9). Catalysed by glucose-6-phosphate isomerase: pgi (NH234_25410).
10. alpha-D-Glucose 6-phosphate <=> beta-D-Glucose 6-phosphate (R02739, EC 5.3.1.9). Catalysed by glucose-6-phosphate isomerase: pgi.

## Reaction sequence 5
1. Pyruvate <=> (S)-2-Acetolactate. (S)-2-Acetolactate + CO2 <=> 2 Pyruvate (R00226, EC 2.2.1.6). Catalysed by acetolactate synthase I/II/III large subunit: NH234_23575, NH234_25285; acetolactate synthase I/III small subunit: ilvN (NH234_25280).
2. (S)-2-Acetolactate <=> 3-Hydroxy-3-methyl-2-oxobutanoic acid (R05071, EC 1.1.1.86). Catalysed by ketol-acid reductoisomerase: ilvC (NH234_25275).
3. 3-Hydroxy-3-methyl-2-oxobutanoic acid => (R)-2,3-Dihydroxy-3-methylbutanoate. (R)-2,3-Dihydroxy-3-methylbutanoate + NADP+ <=> 3-Hydroxy-3-methyl-2-oxobutanoic acid + NADPH + H+ (R04440, EC 1.1.1.86). Catalysed by ketol-acid reductoisomerase: ilvC.
- Alternative to steps 2-3: (S)-2-Acetolactate => (R)-2,3-Dihydroxy-3-methylbutanoate. (R)-2,3-Dihydroxy-3-methylbutanoate + NADP+ <=> (S)-2-Acetolactate + NADPH + H+ (R04439, EC 1.1.1.86). Catalysed by ketol-acid reductoisomerase: ilvC.
4. (R)-2,3-Dihydroxy-3-methylbutanoate <=> 3-Methyl-2-oxobutanoic acid. (R)-2,3-Dihydroxy-3-methylbutanoate <=> 3-Methyl-2-oxobutanoic acid + H2O (R04441, EC 4.2.1.9). Catalysed by dihydroxy-acid dehydratase: ilvD (NH234_28195).
5. 3-Methyl-2-oxobutanoic acid <=> L-Valine. L-Valine + 2-Oxoglutarate <=> 3-Methyl-2-oxobutanoic acid + L-Glutamate (R01214, EC 2.6.1.42). Catalysed by branched-chain amino acid aminotransferase: NH234_18600.
6. New starting compound: 2-Oxobutanoate <=> (S)-2-Aceto-2-hydroxybutanoate. Pyruvate + 2-Oxobutanoate <=> (S)-2-Aceto-2-hydroxybutanoate + CO2 (R08648, EC 2.2.1.6). Catalysed by acetolactate synthase I/II/III large subunit: NH234_23575, NH234_25285; acetolactate synthase I/III small subunit: ilvN.
7. (S)-2-Aceto-2-hydroxybutanoate <=> (R)-3-Hydroxy-3-methyl-2-oxopentanoate (R05069, EC 1.1.1.86). Catalysed by ketol-acid reductoisomerase: ilvC.
8. (R)-3-Hydroxy-3-methyl-2-oxopentanoate => (R)-2,3-Dihydroxy-3-methylpentanoate. (R)-2,3-Dihydroxy-3-methylpentanoate + NADP+ <=> (R)-3-Hydroxy-3-methyl-2-oxopentanoate + NADPH + H+ (R05068, EC 1.1.1.86). Catalysed by ketol-acid reductoisomerase: ilvC.
9. (R)-2,3-Dihydroxy-3-methylpentanoate <=> (S)-3-Methyl-2-oxopentanoic acid. (R)-2,3-Dihydroxy-3-methylpentanoate <=> (S)-3-Methyl-2-oxopentanoic acid + H2O (R05070, EC 4.2.1.9). Catalysed by dihydroxy-acid dehydratase: ilvD.
10. (S)-3-Methyl-2-oxopentanoic acid <=> L-Isoleucine. L-Isoleucine + 2-Oxoglutarate <=> (S)-3-Methyl-2-oxopentanoic acid + L-Glutamate (R02199, EC 2.6.1.42). Catalysed by branched-chain amino acid aminotransferase: NH234_18600.

## Reaction sequence 6
1. L-Glutamate <=> L-Glutamyl-tRNA(Glu). tRNA(Glu) + L-Glutamate + ATP <=> L-Glutamyl-tRNA(Glu) + Diphosphate + AMP (R05578, EC 6.1.1.17). Catalysed by glutamyl-tRNA synthetase: gltX (NH234_10735).
2. L-Glutamyl-tRNA(Glu) <=> (S)-4-Amino-5-oxopentanoate. L-Glutamyl-tRNA(Glu) + NADPH + H+ <=> (S)-4-Amino-5-oxopentanoate + tRNA(Glu) + NADP+ (R04109, EC 1.2.1.70). Catalysed by glutamyl-tRNA reductase: hemA (NH234_25020).
3. (S)-4-Amino-5-oxopentanoate <=> 5-Aminolevulinate. 5-Aminolevulinate <=> (S)-4-Amino-5-oxopentanoate (R02272, EC 5.4.3.8). Catalysed by glutamate-1-semialdehyde 2,1-aminomutase: hemL (NH234_26095).
4. 5-Aminolevulinate <=> Porphobilinogen. 2 5-Aminolevulinate <=> Porphobilinogen + 2 H2O (R00036, EC 4.2.1.24). Catalysed by porphobilinogen synthase: hemB (NH234_19900), hemB (NH234_28730).
5. Porphobilinogen <=> Hydroxymethylbilane. 4 Porphobilinogen + H2O <=> Hydroxymethylbilane + 4 Ammonia (R00084, EC 2.5.1.61). Catalysed by hydroxymethylbilane synthase: hemC (NH234_28840).
6. Hydroxymethylbilane <=> Uroporphyrinogen III. Hydroxymethylbilane <=> Uroporphyrinogen III + H2O (R03165, EC 4.2.1.75). Catalysed by uroporphyrinogen-III synthase: NH234_28835.
7. Uroporphyrinogen III <=> Coproporphyrinogen III. Uroporphyrinogen III <=> Coproporphyrinogen III + 4 CO2 (R03197, EC 4.1.1.37). Catalysed by uroporphyrinogen decarboxylase: hemE (NH234_02995).
8. Coproporphyrinogen III <=> Protoporphyrinogen IX. Coproporphyrinogen III + Oxygen <=> Protoporphyrinogen IX + 2 CO2 + 2 H2O (R03220, EC 1.3.3.3). Catalysed by coproporphyrinogen III oxidase: hemF (NH234_01075). Alternatively: Coproporphyrinogen III + 2 S-Adenosyl-L-methionine <=> Protoporphyrinogen IX + 2 CO2 + 2 L-Methionine + 2 5'-Deoxyadenosine (R06895, EC 1.3.98.3). Catalysed by oxygen-independent coproporphyrinogen III oxidase: hemN (NH234_10420).
9. Protoporphyrinogen IX <=> Protoporphyrin. Protoporphyrinogen IX + 3 Acceptor <=> Protoporphyrin + 3 Reduced acceptor (R12605, EC 1.3.99.-). Catalysed by protoporphyrinogen IX oxidase: hemJ (NH234_26945).
10. Protoporphyrin <=> Heme. Protoporphyrin + Fe2+ <=> Heme + 2 H+ (R00310, EC 4.98.1.1). Catalysed by protoporphyrin/coproporphyrin ferrochelatase: hemH (NH234_24925).

## Reaction sequence 7
1. L-Methionine <=> S-Adenosyl-L-methionine. Orthophosphate + Diphosphate + S-Adenosyl-L-methionine <=> ATP + L-Methionine + H2O (R00177, EC 2.5.1.6). Catalysed by S-adenosylmethionine synthetase: metK (NH234_27755).
2. S-Adenosyl-L-methionine <=> S-Adenosylmethioninamine. S-Adenosyl-L-methionine + H+ <=> S-Adenosylmethioninamine + CO2 (R00178, EC 4.1.1.50). Catalysed by S-adenosylmethionine decarboxylase: speD (NH234_26975).

This pathway is Metabolic pathways - Pseudomonas sp. Stari2.
KEGG pathway psdt01100
Class: Pathway map
